Organism: Saccharomyces cerevisiae
Category: Metabolite Pathway / Metabolic

## Summary
The biosynthesis of cardiolipin (CL) begins in the endoplasmic reticulum. Glycerone phosphate interacts with an NADPH resulting in the release of NADP and glycerol 3-phosphate. Glycerol 3-phosphate reacts with glycerol-3-phosphate O-acyltransferase resulting in the release of 1-acyl-sn-glycerol 3-phosphate (lysophosphatidic acid or LysoPA). The resulting compound reacts with an acyl-CoA via lysophosphatidate acyltransferase, resulting in the release of a phosphatidic acid (PA or 1,2-diacyl-sn-glycerol 3-phosphate). Phosphatidic acid is transported to the mitochondrial outer membrane. Once in, it gets transported into the mitochondrial inner membrane. The phosphatidic acid reacts with cytidine triphosphate through a phosphatidate cytidyltransferase resulting in the release of a CDP-diacylglycerol (CDP-DG). The resulting compound reacts with a glycerol 3-phosphate through a CDP-diacylglycerol-glycerol-3-phosphate 3-phosphatidyltransferase resulting in the release of cytidine monophosphate and phosphatidylglycerophosphate (PGP). PGP reacts with phosphatidylglycerophosphatase GEP4 resulting in the release of phosphatidylglycerol (PG). PG reacts with a CDP-DG through a cardiolipin synthase resulting in the release of CL and cytidine monophosphate. Cardiolipin remodelling begins with the removal of an acyl chain to form 1-monolysocardiolipin (1-MLCL) via the lipase Cld1p. This is followed by the enzyme Taz1p transferring an acyl chain from a phospholipid (e.g. phosphatidylcholine) to reform cardiolipin.

## Proteins
Glycerol-3-phosphate O-acyltransferase 2 (GPT2, P36148); Glycerol-3-phosphate O-acyltransferase 1 (SCT1, P32784); acyl-CoA:lyso-phospholipid acyltransferase (ALE1, Q08548); Probable 1-acyl-sn-glycerol-3-phosphate acyltransferase (SLC1, P33333); Lipase 4 (TGL4, P36165); Lysophosphatidic acid:oleoyl-CoA acyltransferase 1 (LOA1, Q06508); Lipase 5 (TGL5, Q12043); CDP-diacylglycerol--glycerol-3-phosphate 3-phosphatidyltransferase (PGS1, P25578); Phosphatidate cytidylyltransferase, mitochondrial (TAM41, P53230); Phosphatidylglycerophosphatase GEP4, mitochondrial (GEP4, P38812); Protein UPS1, mitochondrial (UPS1, Q05776); Mitochondrial distribution and morphology protein 34 (MDM34, P53083); Phosphatidate cytidylyltransferase (CDS1, P38221); Mitochondrial distribution and morphology protein 35 (MDM35, O60200); Maintenance of mitochondrial morphology protein 1 (MMM1, P41800); Mitochondrial distribution and morphology protein 10 (MDM10, P18409); Mitochondrial distribution and morphology protein 12 (MDM12, Q92328); Cardiolipin synthase (CMP-forming) (CRD1, Q07560); lipase Cldp1 (CENPK1137D_3078, N1P9W4); transacylase Taz1p (CENPK1137D_1833, N1NWI7)

## Metabolites
(2E)-Hexadecenoyl-CoA; 1-MLCL(0:0/10:0/14:0/22:0); 1-palmitoylglycerol 3-phosphate; 2-MLCL(10:0/14:0/22:0/0:0); CDP-DG(10:0/14:0); CDP-DG(22:0/22:0); CL(10:0/14:0/22:0/22:0); Coenzyme A; Cytidine monophosphate; Cytidine triphosphate; Glycerol 3-phosphate; Glycerone phosphate; Hydrogen Ion; NADP; NADPH; PA(10:0/14:0); PG(16:0/16:0); PGP(16:0/16:0); Palmityl-CoA; Phosphate; Pyrophosphate; Water

## Reactions
1. Hydrogen Ion + Glycerone phosphate + NADPH => NADP + Glycerol 3-phosphate
2. (2E)-Hexadecenoyl-CoA + Glycerol 3-phosphate => Coenzyme A + 1-palmitoylglycerol 3-phosphate; catalysed by Glycerol-3-phosphate O-acyltransferase (GPT2, SCT1)
3. Palmityl-CoA + 1-palmitoylglycerol 3-phosphate => Coenzyme A + PA(10:0/14:0); catalysed by oleoyl-CoA: lysophosphatidate acyltransferase (LOA1, ALE1, TGL4, SLC1, TGL5)
4. Transport: PA(10:0/14:0) [Mitochondrial Outer Membrane] => PA(10:0/14:0) [Inner Membrane]; transporter: Ups1/Mdm35p heterodimer (UPS1, MDM35)
5. Transport: PA(10:0/14:0) [Endoplasmic Reticulum] => PA(10:0/14:0) [Mitochondrial Outer Membrane]; transporter: ERMES COMPLEX (MMM1, MDM12, MDM10, MDM34)
6. PA(10:0/14:0) + Cytidine triphosphate + Hydrogen Ion => CDP-DG(10:0/14:0) + Pyrophosphate; catalysed by Phosphatidate cytidylyltransferase (CDS1, TAM41); EC 2.7.7.41
7. CDP-DG(10:0/14:0) + Glycerol 3-phosphate => Cytidine monophosphate + PGP(16:0/16:0) + Hydrogen Ion; catalysed by CDP-diacylglycerol--glycerol-3-phosphate 3-phosphatidyltransferase (PGS1); EC 2.7.8.5
8. Water + PGP(16:0/16:0) => PG(16:0/16:0) + Phosphate; catalysed by Phosphatidylglycerophosphatase GEP4, mitochondrial (GEP4); EC 3.1.3.27
9. PG(16:0/16:0) + CDP-DG(22:0/22:0) => Cytidine monophosphate + Hydrogen Ion + CL(10:0/14:0/22:0/22:0); catalysed by Cardiolipin synthase (CMP-forming) (CRD1); EC 2.7.8.41
10. CL(10:0/14:0/22:0/22:0) => CL(10:0/14:0/22:0/22:0) (the change is not specified)
11. CL(10:0/14:0/22:0/22:0) => 1-MLCL(0:0/10:0/14:0/22:0); catalysed by lipase Cldp1 (CENPK1137D_3078)
12. 1-MLCL(0:0/10:0/14:0/22:0) => 2-MLCL(10:0/14:0/22:0/0:0)
13. 2-MLCL(10:0/14:0/22:0/0:0) => 2-MLCL(10:0/14:0/22:0/0:0) (the change is not specified)
14. 2-MLCL(10:0/14:0/22:0/0:0) => CL(10:0/14:0/22:0/22:0); catalysed by transacylase Taz1p (CENPK1137D_1833)

## References
PMID 8196651, PMID 7961476, PMID 15210723, PMID 7476212, PMID 8789261, PMID 9169874, PMID 11544256, PMID 8196765, PMID 24374639, PMID 7608137, PMID 1332308, PMID 8972579, PMID 8203164

Pathway: Cardiolipin Biosynthesis CL(10:0/14:0/22:0/22:0) (SMP0003431, PW004229)